# Cardiolipin Biosynthesis CL(16:0/i-22:0/i-22:0/24:0) (SMP0283576)

Organism: Mus musculus
Category: Metabolite Pathway / Metabolic

## Summary
Cardiolipin (CL) is an important component of the inner mitochondrial membrane where it constitutes about 20% of the total lipid composition. It is essential for the optimal function of numerous enzymes that are involved in mitochondrial energy metabolism (Wikipedia). Cardiolipin biosynthesis occurs mainly in the mitochondria, but there also exists an alternative synthesis route for CDP-diacylglycerol that takes place in the endoplasmic reticulum. This second route may supplement this pathway. All membrane-localized enzymes are coloured dark green in the image. First, dihydroxyacetone phosphate (or glycerone phosphate) from glycolysis is used by the cytosolic enzyme glycerol-3-phosphate dehydrogenase [NAD(+)] to synthesize sn-glycerol 3-phosphate. Second, the mitochondrial outer membrane enzyme glycerol-3-phosphate acyltransferase esterifies an acyl-group to the sn-1 position of sn-glycerol 3-phosphate to form 1-acyl-sn-glycerol 3-phosphate (lysophosphatidic acid or LPA). Third, the enzyme 1-acyl-sn-glycerol-3-phosphate acyltransferase converts LPA into phosphatidic acid (PA or 1,2-diacyl-sn-glycerol 3-phosphate) by esterifying an acyl-group to the sn-2 position of the glycerol backbone. PA is then transferred to the inner mitochondrial membrane to continue cardiolipin synthesis. Fourth, magnesium-dependent phosphatidate cytidylyltransferase catalyzes the conversion of PA into CDP-diacylglycerol. Fifth, CDP-diacylglycerol--glycerol-3-phosphate 3-phosphatidyltransferase synthesizes phosphatidylglycerophosphate (PGP). Sixth, phosphatidylglycerophosphatase and protein-tyrosine phosphatase dephosphorylates PGP to form phosphatidylglycerol (PG). Last, cardiolipin synthase catalyzes the synthesis of cardiolipin by transferring a phosphatidyl group from a second CDP-diacylglycerol to PG. It requires a divalent metal cation cofactor.

## Reactions among these elements
1. Dihydroxyacetone phosphate + NADH => Glycerol 3-phosphate + NAD; enzyme: Glycerol-3-phosphate dehydrogenase [NAD(+)], cytoplasmic (Gpd1)

## Proteins
Glycerol-3-phosphate dehydrogenase [NAD(+)], cytoplasmic (Gpd1, P13707); Glycerol-3-phosphate dehydrogenase [NAD(+)], cytoplasmic (Gpd1, Q5DTS5); 1-Acyl-sn-glycerol-3-phosphate acyltransferase epsilon (Agpat5, Q9D1E8); 1-acyl-sn-glycerol-3-phosphate acyltransferase epsilon (Agpat5, Q8CGN6); Phosphatidate cytidylyltransferase 2 (Cds2, Q99L43); Phosphatidate cytidylyltransferase 2 (Cds2, Q6NSU1); CDP-diacylglycerol--glycerol-3-phosphate 3-phosphatidyltransferase, mitochondrial (Pgs1, Q8BHF7); CDP-diacylglycerol--glycerol-3-phosphate 3-phosphatidyltransferase, mitochondrial (Pgs1, Q8R4R7); Phosphatidylglycerophosphatase and protein-tyrosine phosphatase 1 (Ptpmt1, Q66GT5); Phosphatidylglycerophosphatase and protein-tyrosine phosphatase 1 (Ptpmt1, Q9D622); Glycerol-3-phosphate acyltransferase

## Genes in the diagram
Gpam

## Metabolites
Coenzyme A; Cytidine monophosphate; Cytidine triphosphate; Dihydroxyacetone phosphate; Glycerol 3-phosphate; Hydrogen Ion; Isodocosanoyl-CoA; LysoPA(16:0/0:0); NAD; NADH; PG(16:0/16:0); Phosphate; Pyrophosphate; Water

## References
PMID 3027100, PMID 3755721, PMID 3015943, PMID 1721057, PMID 16682971, PMID 16141072